One subsystem of 53346.53 (emmamglass/PATHGENN), a genome-scale metabolic model of Enterococcus mundtii: 4 reactions and 4 genes.
The model file names no subsystems; reactions are grouped by the subsystem or pathway that their identifiers have in BiGG, VMH, KEGG or MetaCyc, so a group may be only a fragment of its pathway.
The model names genes by KEGG entries, such as emu:EMQU_1427. These are probably homologs, not this organism's own genes.

1. Indole Acetamide Hydrolase, EC 3.5.1.4
   Indole-3-acetamide + H2O => Indoleacetate + NH3  (cytosol)
   Genes: emu:EMQU_1427 or lagg:B0E33_10030

2. Indole-3-acetaldehyde:NAD+ oxidoreductase, EC 1.2.1.3
   Indoleacetaldehyde + H2O + NAD <=> NADH + 2 H+ + Indoleacetate  (cytosol)
   Genes: emu:EMQU_0481

3. 5-Hydroxyindoleacetaldehyde:NAD+ oxidoreductase, EC 1.2.1.3
   5-Hydroxyindoleacetaldehyde + H2O + NAD <=> 5-Hydroxyindoleacetate + NADH + 2 H+  (cytosol)
   Genes: emu:EMQU_0481

4. Hydorogen-peroxide:hydrogen-peroxide oxidoreductase, EC 1.11.1.21, 1.11.1.6
   2 3-Hydroxyanthranilate + 4 O2 => 2 O2- + Cinnavalininate + 2 H2O2 + 2 H+  (cytosol)
   Genes: rsa:RSal33209_0845

Subsystem: Tryptophan metabolism